Path2Models BMID000000141201: Aminobenzoate degradation
Organism: Oscillibacter valericigenes (strain DSM 18026 / NBRC 101213 / Sjm18-20)
2 reactions and 4 genes.
The model assigns no subsystems; reactions are grouped by the KEGG pathway of their KEGG reaction, so a group may be only a fragment of its pathway. Arrows are two-way because the pipeline did not curate directions.

1. (S)-3-Hydroxybutanoyl-CoA hydro-lyase (MNXR1863_i), EC 4.2.1.-, 4.2.1.116, 4.2.1.17, 4.2.1.55
   H2O + crotonoyl-CoA(4-) ⇌ (S)-3-hydroxybutanoyl-CoA(4-)  (intracellular)
   Genes: OBV_16220 or OBV_40720 or MetaCyc_GJWX_2454_MONOMER
   KEGG R03026

2. 3-hydroxy-5-oxohexanoyl-CoA:acetate CoA-transferase (MNXR60527_i), EC 2.8.3.-, 2.8.3.8
   acetate + 3-hydroxy-5- oxohexanoyl-CoA ⇌ acetyl-CoA(4-) + 3-hydroxy-5-oxohexanoate  (intracellular)
   Genes: OBV_33430
   KEGG R07832

Genes: OBV_16220, OBV_40720, MetaCyc_GJWX_2454_MONOMER, OBV_33430